One subsystem of Generated from BioCyc Pathway/Genome Database (bernardnguyen/RetSynth), a genome-scale metabolic model of an organism or community that the file does not name: 7 reactions and 4 genes.

- 4-methylcatechol + oxygen → 3-methyl-cis,cis-muconate + 2 H+ in the CCO-CYTOSOL. 4-Methylcatechol:oxygen 1,2-oxidoreductase(decyclizing), encoded by G-11012.
- 3-methyl-cis,cis-muconate + H+ → 4-methylmuconolactone in the CCO-CYTOSOL. 4-Methylmuconolactone lyase (decyclizing) (EC 5.5.1.7), encoded by G-11013.
- 4-methylmuconolactone → 3-methylmuconolactone in the CCO-CYTOSOL. 5.4.99.14-RXN, encoded by G-11216.
- 3-methylmuconolactone → 4-methyl-3-oxoadipate-enol-lactone in the CCO-CYTOSOL. 3-methyl-5-oxo-2,5-dihydrofuran-2-acetate delta3-delat2-isomerase (EC 5.3.3.4), encoded by G-11217.
- 4-methyl-3-oxoadipate-enol-lactone + H2O → 4-methyl-3-oxoadipate + H+ in the CCO-CYTOSOL. R09226 (EC 3.1.1.24), no gene assigned.
- 4-methyl-3-oxoadipate + succinyl-CoA → 4-methyl-3-oxoadipyl-CoA + succinate in the CCO-CYTOSOL. RXN-10085 (EC 2.8.3.6), no gene assigned.
- 4-methyl-3-oxoadipyl-CoA + CoA → (2S)-methylsuccinyl-CoA + acetyl-CoA in the CCO-CYTOSOL. RXN-10086 (EC 2.3.1.174), no gene assigned.

Subsystem: 4-methylcatechol degradation (ortho cleavage)